One subsystem of 471876.6 (emmamglass/Bacterial_Pathogens_GENRE_Database), a genome-scale metabolic model of Streptococcus pyogenes NZ131: 3 reactions and 7 genes.
The model file names no subsystems; reactions are grouped by the subsystem or pathway that their identifiers have in BiGG, VMH, KEGG or MetaCyc, so a group may be only a fragment of its pathway.
Gene identifiers with a prefix, such as soz:Spy49_0038, appear to be sequence matches in KEGG and can belong to other species.

- 1-Alcohol + NAD <-> RCHO + NADH + H+ in the cytosol. primary_alcohol:NAD+ oxidoreductase (EC 1.1.1.1, 1.1.1.71), encoded by soz:Spy49_0038 or spb:M28_Spy0040 or std:SPPN_10495.
- 2 Acetyl-CoA <-> Acetoacetyl-CoA + CoA in the cytosol. Acetyl-Coa C-Acyltransferase, Putative / 3-Ketoacyl-Coa Thiolase, Putative (EC 2.3.1.9), encoded by soz:Spy49_0440 or soz:Spy49_0123 or soz:Spy49_1268.
- Crotonyl-CoA + H2O <-> (S)-3-Hydroxybutyryl-CoA in the cytosol. Probable Enoyl-Coa Hydratase/Isomerase (EC 4.2.1.-, 4.2.1.17, 4.2.1.55), encoded by dex:HWD60_13890.

Subsystem: Fatty Acid Degradation